Biosynthesis of amino acids - Lactobacillus helsingborgensis
KEGG pathway lhs01230
Organism: Lactobacillus helsingborgensis (Prokaryotes > Bacteria > Bacilli > Lactobacillus)
The steps and any description are KEGG's general ones. This genome's genes are matched to them by orthology.
Class: Pathway map

Lysine biosynthesis, acetyl-DAP pathway, aspartate => lysine (module M00525, complete in this genome):
(1) L-Aspartate => 4-Phospho-L-aspartate. ATP + L-Aspartate <=> ADP + 4-Phospho-L-aspartate (R00480, EC 2.7.2.4). Catalysed by aspartate kinase: DLD54_08405.
(2) 4-Phospho-L-aspartate => L-Aspartate 4-semialdehyde. L-Aspartate 4-semialdehyde + Orthophosphate + NADP+ <=> 4-Phospho-L-aspartate + NADPH + H+ (R02291, EC 1.2.1.11). Catalysed by aspartate-semialdehyde dehydrogenase: DLD54_08370.
(3) L-Aspartate 4-semialdehyde => (2S,4S)-4-Hydroxy-2,3,4,5-tetrahydrodipicolinate. L-Aspartate 4-semialdehyde + Pyruvate <=> (2S,4S)-4-Hydroxy-2,3,4,5-tetrahydrodipicolinate + H2O (R10147, EC 4.3.3.7). Catalysed by 4-hydroxy-tetrahydrodipicolinate synthase: dapA (DLD54_00285), DLD54_08385.
(4) (2S,4S)-4-Hydroxy-2,3,4,5-tetrahydrodipicolinate => 2,3,4,5-Tetrahydrodipicolinate. 2,3,4,5-Tetrahydrodipicolinate + NAD+ + H2O <=> (2S,4S)-4-Hydroxy-2,3,4,5-tetrahydrodipicolinate + NADH + H+ (R04198, EC 1.17.1.8). Catalysed by 4-hydroxy-tetrahydrodipicolinate reductase: DLD54_08380. Alternatively: 2,3,4,5-Tetrahydrodipicolinate + NADP+ + H2O <=> (2S,4S)-4-Hydroxy-2,3,4,5-tetrahydrodipicolinate + NADPH + H+ (R04199, EC 1.17.1.8). Catalysed by 4-hydroxy-tetrahydrodipicolinate reductase: DLD54_08380.
(5) 2,3,4,5-Tetrahydrodipicolinate => N-Acetyl-L-2-amino-6-oxopimelate. 2,3,4,5-Tetrahydrodipicolinate + Acetyl-CoA + H2O <=> N-Acetyl-L-2-amino-6-oxopimelate + CoA (R04364, EC 2.3.1.89). Catalysed by tetrahydrodipicolinate N-acetyltransferase: dapD (DLD54_08395).
(6) N-Acetyl-L-2-amino-6-oxopimelate => N6-Acetyl-LL-2,6-diaminoheptanedioate. N6-Acetyl-LL-2,6-diaminoheptanedioate + 2-Oxoglutarate <=> N-Acetyl-L-2-amino-6-oxopimelate + L-Glutamate (R04467, EC 2.6.1.-). Catalysed by aminotransferase: DLD54_02105, DLD54_04695, DLD54_08375.
(7) N6-Acetyl-LL-2,6-diaminoheptanedioate => LL-2,6-Diaminoheptanedioate. N6-Acetyl-LL-2,6-diaminoheptanedioate + H2O <=> Acetate + LL-2,6-Diaminoheptanedioate (R02733, EC 3.5.1.47). Catalysed by N-acetyldiaminopimelate deacetylase: DLD54_08390.
(8) LL-2,6-Diaminoheptanedioate <=> meso-2,6-Diaminoheptanedioate (R02735, EC 5.1.1.7). Catalysed by diaminopimelate epimerase: DLD54_08410.
(9) meso-2,6-Diaminoheptanedioate => L-Lysine. meso-2,6-Diaminoheptanedioate <=> L-Lysine + CO2 (R00451, EC 4.1.1.20). Catalysed by diaminopimelate decarboxylase: lysA (DLD54_08400).

Glycolysis, core module involving three-carbon compounds (module M00002, complete in this genome):
(1) Glycerone phosphate <=> D-Glyceraldehyde 3-phosphate. D-Glyceraldehyde 3-phosphate <=> Glycerone phosphate (R01015, EC 5.3.1.1). Catalysed by triosephosphate isomerase (TIM): DLD54_03285, DLD54_07765.
(2) D-Glyceraldehyde 3-phosphate <=> 3-Phospho-D-glyceroyl phosphate. D-Glyceraldehyde 3-phosphate + Orthophosphate + NAD+ <=> 3-Phospho-D-glyceroyl phosphate + NADH + H+ (R01061, EC 1.2.1.12). Catalysed by glyceraldehyde 3-phosphate dehydrogenase (phosphorylating): gap (DLD54_03275), gap (DLD54_08285).
(3) 3-Phospho-D-glyceroyl phosphate <=> 3-Phospho-D-glycerate. ATP + 3-Phospho-D-glycerate <=> ADP + 3-Phospho-D-glyceroyl phosphate (R01512, EC 2.7.2.3). Catalysed by phosphoglycerate kinase: pgk (DLD54_03280).
(4) 3-Phospho-D-glycerate <=> 2-Phospho-D-glycerate. 2-Phospho-D-glycerate <=> 3-Phospho-D-glycerate (R01518, EC 5.4.2.11). Catalysed by 2,3-bisphosphoglycerate-dependent phosphoglycerate mutase: DLD54_06490, DLD54_07605.
(5) 2-Phospho-D-glycerate <=> Phosphoenolpyruvate. 2-Phospho-D-glycerate <=> Phosphoenolpyruvate + H2O (R00658, EC 4.2.1.11). Catalysed by enolase 1/2/3: DLD54_05010.
(6) Phosphoenolpyruvate => Pyruvate. ATP + Pyruvate <=> ADP + Phosphoenolpyruvate (R00200, EC 2.7.1.40). Catalysed by pyruvate kinase: pyk (DLD54_04185).

Pentose phosphate pathway, non-oxidative phase, fructose-6P => ribose-5P (module M00007, complete in this genome):
(1) D-Fructose 6-phosphate + D-Glyceraldehyde 3-phosphate <=> D-Erythrose 4-phosphate + D-Xylulose 5-phosphate (R01067, EC 2.2.1.1). Catalysed by transketolase: tkt (DLD54_07025), DLD54_08180, DLD54_08185, tkt (DLD54_08525).
(2) D-Erythrose 4-phosphate + D-Fructose 6-phosphate <=> Sedoheptulose 7-phosphate + D-Glyceraldehyde 3-phosphate. Sedoheptulose 7-phosphate + D-Glyceraldehyde 3-phosphate <=> D-Erythrose 4-phosphate + D-Fructose 6-phosphate (R08575, EC 2.2.1.2). Catalysed by transaldolase: DLD54_08105.
(3) Sedoheptulose 7-phosphate + D-Glyceraldehyde 3-phosphate <=> D-Ribose 5-phosphate + D-Xylulose 5-phosphate (R01641, EC 2.2.1.1). Catalysed by transketolase: tkt, DLD54_08180, DLD54_08185.
(4) D-Xylulose 5-phosphate <=> D-Ribulose 5-phosphate. D-Ribulose 5-phosphate <=> D-Xylulose 5-phosphate (R01529, EC 5.1.3.1). Catalysed by ribulose-phosphate 3-epimerase: rpe (DLD54_03660), rpe (DLD54_05380).
(5) D-Ribulose 5-phosphate <=> D-Ribose 5-phosphate. Reaction R01056. No gene is listed for this step.

Formaldehyde assimilation, ribulose monophosphate pathway (module M00345, partly present):
(1) D-Ribulose 5-phosphate + Formaldehyde <=> D-arabino-Hex-3-ulose 6-phosphate. Reaction R05338. No gene is listed for this step.
(2) D-arabino-Hex-3-ulose 6-phosphate <=> D-Fructose 6-phosphate (R05339, EC 5.3.1.27). Catalysed by 6-phospho-3-hexuloisomerase: DLD54_03665.
(3) D-Fructose 6-phosphate <=> D-Fructose 1,6-bisphosphate. ATP + D-Fructose 6-phosphate <=> ADP + D-Fructose 1,6-bisphosphate (R00756, EC 2.7.1.11). Catalysed by 6-phosphofructokinase 1: pfkA (DLD54_04180).
(4) D-Fructose 1,6-bisphosphate <=> D-Glyceraldehyde 3-phosphate. D-Fructose 1,6-bisphosphate <=> Glycerone phosphate + D-Glyceraldehyde 3-phosphate (R01068, EC 4.1.2.13). Catalysed by fructose-bisphosphate aldolase, class II: fba (DLD54_05875), DLD54_07770.

Further reactions:
3-Methyl-2-oxobutanoic acid <=> L-Valine. L-Valine + 2-Oxoglutarate <=> 3-Methyl-2-oxobutanoic acid + L-Glutamate (R01214, EC 2.6.1.42). Catalysed by branched-chain amino acid aminotransferase: DLD54_08535.
(S)-3-Methyl-2-oxopentanoic acid <=> L-Isoleucine. L-Isoleucine + 2-Oxoglutarate <=> (S)-3-Methyl-2-oxopentanoic acid + L-Glutamate (R02199, EC 2.6.1.42). Catalysed by branched-chain amino acid aminotransferase: DLD54_08535.
N-Succinyl-LL-2,6-diaminoheptanedioate => LL-2,6-Diaminoheptanedioate. N-Succinyl-LL-2,6-diaminoheptanedioate + H2O <=> Succinate + LL-2,6-Diaminoheptanedioate (R02734, EC 3.5.1.18). Catalysed by succinyl-diaminopimelate desuccinylase: DLD54_07460.
L-Cystathionine => L-Homocysteine. L-Cystathionine + H2O <=> L-Homocysteine + Ammonia + Pyruvate (R01286, EC 4.4.1.13). Catalysed by cysteine-S-conjugate beta-lyase: DLD54_08500.
3-Dehydroquinate => 3-Dehydroshikimate. 3-Dehydroquinate <=> 3-Dehydroshikimate + H2O (R03084, EC 4.2.1.10). Catalysed by 3-dehydroquinate dehydratase I: DLD54_00580.
L-Methionine => S-Adenosyl-L-methionine. Orthophosphate + Diphosphate + S-Adenosyl-L-methionine <=> ATP + L-Methionine + H2O (R00177, EC 2.5.1.6). Catalysed by S-adenosylmethionine synthetase: DLD54_05940.
S-Adenosyl-L-homocysteine => S-Ribosyl-L-homocysteine. S-Adenosyl-L-homocysteine + H2O <=> S-Ribosyl-L-homocysteine + Adenine (R00194, EC 3.2.2.9). Catalysed by adenosylhomocysteine nucleosidase: DLD54_03980.
(S)-1-Pyrroline-5-carboxylate => L-Proline. L-Proline + NADP+ <=> (S)-1-Pyrroline-5-carboxylate + NADPH + H+ (R01251, EC 1.5.1.2). Catalysed by pyrroline-5-carboxylate reductase: proC (DLD54_00460).
3-Phospho-D-glycerate <=> 3-Phosphonooxypyruvate. 3-Phospho-D-glycerate + NAD+ <=> 3-Phosphonooxypyruvate + NADH + H+ (R01513, EC 1.1.1.95). Catalysed by D-3-phosphoglycerate dehydrogenase / 2-oxoglutarate reductase: DLD54_01500.
D-Ribose 5-phosphate => 5-Phospho-alpha-D-ribose 1-diphosphate. ATP + D-Ribose 5-phosphate <=> AMP + 5-Phospho-alpha-D-ribose 1-diphosphate (R01049, EC 2.7.6.1). Catalysed by ribose-phosphate pyrophosphokinase: DLD54_00935, DLD54_07105.
L-Aspartate => L-Asparagine. ATP + L-Aspartate + Ammonia <=> AMP + Diphosphate + L-Asparagine (R00483, EC 6.3.1.1). Catalysed by aspartate--ammonia ligase: DLD54_00860.
L-Aspartate => L-Asparagine. ATP + L-Aspartate + L-Glutamine + H2O <=> AMP + Diphosphate + L-Asparagine + L-Glutamate (R00578, EC 6.3.5.4). Catalysed by asparagine synthase (glutamine-hydrolysing): asnB (DLD54_07720).
L-Glutamate => L-Glutamine. ATP + L-Glutamate + Ammonia <=> ADP + Orthophosphate + L-Glutamine (R00253, EC 6.3.1.2). Catalysed by glutamine synthetase: glnA (DLD54_05575).
(S)-1-Pyrroline-5-carboxylate => L-Proline. L-Proline + NAD+ <=> (S)-1-Pyrroline-5-carboxylate + NADH + H+ (R01248, EC 1.5.1.2). Catalysed by pyrroline-5-carboxylate reductase: proC.
L-Leucine <=> 4-Methyl-2-oxopentanoate. L-Leucine + 2-Oxoglutarate <=> 4-Methyl-2-oxopentanoate + L-Glutamate (R01090, EC 2.6.1.42). Catalysed by branched-chain amino acid aminotransferase: DLD54_08535.

Modules complete in this genome:
Glycolysis, core module involving three-carbon compounds (M00002)
PRPP biosynthesis, ribose-5P => PRPP (M00005)
Lysine biosynthesis, acetyl-DAP pathway, aspartate => lysine (M00525)
Pentose phosphate pathway, non-oxidative phase, fructose-6P => ribose-5P (M00007)
